Chlamydomonas_reinhardtii_SEED_model (FarukEfe/McMasterU-iGEM-2025-Modelling): gamma-linolenate biosynthesis II (animals)
Organism: Chlamydomonas reinhardtii
3 reactions and 3 genes.
The model file names no subsystems; reactions are grouped by the subsystem or pathway that their identifiers have in BiGG, VMH, KEGG or MetaCyc, so a group may be only a fragment of its pathway.

1. RXN-9673, EC 6.2.1.3
   ATP + CoA + Linoleate => PPi + AMP + Linoleoyl-CoA  (stroma_0)
   Genes: Cre03.g182050.t1.2 or Cre13.g566650.t1.2 or Cre12.g507400.t1.2

2. RXN-9673, EC 6.2.1.3
   ATP + CoA + Linoleate => PPi + AMP + Linoleoyl-CoA  (endoplasmic_Reticulum_0)
   Genes: Cre03.g182050.t1.2 or Cre13.g566650.t1.2 or Cre12.g507400.t1.2

3. RXN-9673, EC 6.2.1.3
   ATP + CoA + Linoleate => PPi + AMP + Linoleoyl-CoA  (peroxisome_0)
   Genes: Cre03.g182050.t1.2 or Cre13.g566650.t1.2 or Cre12.g507400.t1.2

Genes: Cre03.g182050.t1.2, Cre13.g566650.t1.2, Cre12.g507400.t1.2